28025.0 (lanl/friendlyNets): One carbon pool by folate
Organism: Bifidobacterium animalis
7 reactions and 5 genes.
The model file names no subsystems; reactions are grouped by the subsystem or pathway that their identifiers have in BiGG, VMH, KEGG or MetaCyc, so a group may be only a fragment of its pathway.

1. 5-methyltetrahydrofolate:NADP+ oxidoreductase, EC 1.5.1.20
   5-Methyltetrahydrofolate + NADP <=> 5-10-Methylenetetrahydrofolate + NADPH + H+  (cytosol)
   Genes: UQE63203.1

2. 5,10-methylenetetrahydrofolate:NADP+ oxidoreductase, EC 1.5.1.5
   NADP + 5-10-Methylenetetrahydrofolate <=> 5-10-Methenyltetrahydrofolate + NADPH  (cytosol)
   Genes: UQE63118.1

3. 5,10-Methenyltetrahydrofolate 5-hydrolase(decyclizing), EC 3.5.4.9
   H2O + 5-10-Methenyltetrahydrofolate <=> H+ + 10-Formyltetrahydrofolate  (cytosol)
   Genes: UQE63118.1

4. 5-Formyltetrahydrofolate cyclo-ligase (ADP-forming), EC 6.3.3.2
   5-Formyltetrahydrofolate + ATP => ADP + Phosphate + 5-10-Methenyltetrahydrofolate  (cytosol)
   Genes: UQE63682.1

5. Formate:tetrahydrofolate ligase (ADP-forming), EC 6.3.4.3
   Tetrahydrofolate + ATP + Formate => ADP + Phosphate + 10-Formyltetrahydrofolate  (cytosol)
   Genes: UQE63806.1

6. 5,6,7,8-Tetrahydrofolate:NADP+ oxidoreductase, EC 1.5.1.3
   NADP + Tetrahydrofolate <=> NADPH + H+ + Dihydrofolate  (cytosol)
   Genes: UQE63585.1

7. Dihydrofolate:NADP+ oxidoreductase, EC 1.5.1.3
   Dihydrofolate + NADP <=> Folate + NADPH + H+  (cytosol)
   Genes: UQE63585.1

Genes: UQE63203.1, UQE63118.1, UQE63682.1, UQE63806.1, UQE63585.1